lane121s003980_megahit (franciscozorrilla/soil_auxo): Central Metabolism
Organism: an organism or community that the file does not name
3 reactions and 2 genes.
The model file names no subsystems; reactions are grouped by the subsystem or pathway that their identifiers have in BiGG, VMH, KEGG or MetaCyc, so a group may be only a fragment of its pathway.

reaction | equation | compartment | EC | gene rule | PMID
Isobutyryl-CoA mutase | Butanoyl-CoA <=> Isobutyryl-CoA | cytosol | 5.4.99.13 | - | -
Inositol 2-dehydrogenase | Myo-Inositol + NAD+ => 2-Inosose + H+ + NADH | cytosol | 1.1.1.18 | k141_133_flag_1_multi_255_0000_len_171254_17 | -
3-oxoacid CoA-transferase (Succinyl-CoA: acetoacetate) | Acetoacetate + Succinyl-CoA <=> Acetoacetyl-CoA + Succinate | cytosol | 2.8.3.5 | k141_115_flag_0_multi_196_6027_len_197715_169 | -